One subsystem of 1334_or_mb1_mdr_rdr_dp_mb2_lib_bz_fix (JorgeAEP/JorgeEspejel_MasterThesis), a genome-scale metabolic model of an organism or community that the file does not name: 3 reactions and 7 genes.
The model file names no subsystems; reactions are grouped by the subsystem or pathway that their identifiers have in BiGG, VMH, KEGG or MetaCyc, so a group may be only a fragment of its pathway.

reaction | equation | compartment | EC | gene rule | PMID
Potassium transport out via proton antiport | H+ [extracellular space] + Potassium [cytosol] -> H+ [cytosol] + Potassium [extracellular space] | several | - | BIPGIN_01871 or BIPGIN_01872 | -
Nitrite transport, extracellular | Nitrite [cytosol] <-> Nitrite [extracellular space] | several | - | BIPGIN_00239 or BIPGIN_00679 or BIPGIN_01129 or BIPGIN_01180 | -
Cation Diffusion Facilitator (Cdf) Tcdb:2.A.4.2.3 | Zinc [extracellular space] -> Zinc [cytosol] | several | - | BIPGIN_00033 | -

Genes: BIPGIN_01871, BIPGIN_01872, BIPGIN_00239, BIPGIN_00679, BIPGIN_01129, BIPGIN_01180, BIPGIN_00033

Subsystem: Channel-type facilitator